De Novo Triacylglycerol Biosynthesis TG(21:0/17:0/i-18:0) (SMP0105826, PW106867)

Organism: Rattus norvegicus
Category: Metabolic

Description:
A triglyceride (TG, triacylglycerol, TAG, or triacylglyceride) is an ester derived from glycerol and three fatty acids. Triglycerides are the main constituents of body fat in humans and other animals, as well as vegetable fat. They are also present in the blood to enable the bidirectional transference of adipose fat and blood glucose from the liver, and are a major component of human skin oils (Wikipedia). De novo biosynthesis of triglycerides is also known as the phosphatidic acid pathway, and it is mainly associated with the liver and adipose tissue. All membrane-localized enzymes are coloured dark green in the image. First, dihydroxyacetone phosphate (or glycerone phosphate) from glycolysis is used by the cytosolic enzyme glycerol-3-phosphate dehydrogenase [NAD(+)] to synthesize sn-glycerol 3-phosphate. Second, the mitochondrial outer membrane enzyme glycerol-3-phosphate acyltransferase esterifies an acyl-group to the sn-1 position of sn-glycerol 3-phosphate to form 1-acyl-sn-glycerol 3-phosphate (lysophosphatidic acid or LPA). The next three steps are localized to the endoplasmic reticulum membrane. The enzyme 1-acyl-sn-glycerol-3-phosphate acyltransferase converts LPA into phosphatidic acid (1,2-diacyl-sn-glycerol 3-phosphate) by esterifying an acyl-group to the sn-2 position of the glycerol backbone. Next, magnesium-dependent phosphatidate phosphatase catalyzes the conversion of phosphatidic acid into diacylglycerol. Last, the enzyme diacylglycerol O-acyltransferase synthesizes triacylglycerol from diacylglycerol and a fatty acyl-CoA.

Reactions and transport:
1. NADH + Dihydroxyacetone phosphate + Hydrogen Ion => NAD + Glycerol 3-phosphate; enzyme: Glycerol-3-phosphate dehydrogenase [NAD(+)], cytoplasmic (Gpd1l)
2. Heneicosanoyl-CoA + Glycerol 3-phosphate => Coenzyme A + LPA(21:0/0:0); enzyme: Glycerol-3-phosphate acyltransferase 2, mitochondrial (Gpat2)
3. Transport: LPA(21:0/0:0) [Mitochondrial Outer Membrane] => LPA(21:0/0:0) [Endoplasmic Reticulum Membrane]
4. Heptadecanoyl-CoA + LPA(21:0/0:0) => Coenzyme A + PA(21:0/17:0); enzyme: 1-acylglycerol-3-phosphate O-acyltransferase 1
5. PA(21:0/17:0) + Water => DG(21:0/17:0/0:0) + Phosphate; enzyme: Lipin 2
6. DG(21:0/17:0/0:0) + Isooctadecanoyl-CoA => Coenzyme A + TG(21:0/17:0/i-18:0); enzyme: Diacylglycerol O-acyltransferase (Dgat1)

Linked pathways:
Glycolysis via Dihydroxyacetone phosphate

Proteins:
Glycerol-3-phosphate dehydrogenase [NAD(+)] (Gpd1l, D3ZAP9); Glycerol-3-phosphate acyltransferase 2, mitochondrial (Gpat2, D3ZI76); 1-acylglycerol-3-phosphate O-acyltransferase 1; Lipin 2; Diacylglycerol O-acyltransferase 1 (Dgat1, Q9ERM3)

Metabolites:
Coenzyme A; DG(21:0/17:0/0:0); Dihydroxyacetone phosphate; Glycerol 3-phosphate; Heneicosanoyl-CoA; Heptadecanoyl-CoA; Hydrogen Ion; Isooctadecanoyl-CoA; LPA(21:0/0:0); NAD; NADH; PA(21:0/17:0); Phosphate; TG(21:0/17:0/i-18:0); Water